Phospholipid Biosynthesis CL(14:1(9Z)/15:1(11Z)/15:1(11Z)/26:0) (PW760093)

Organism: Escherichia coli
Category: Metabolic

Summary
Phospholipids are membrane components in E. coli. The major phospholipids of E. coli are phosphatidylethanolamine, phosphatidylglycerol and cardiolipin. All phospholipids contain sn-glycerol-3-phosphate esterified with fatty acids at the sn-1 and sn-2 positions. The reaction starts from a glycerone phosphate (dihydroxyacetone phosphate) produced in glycolysis. The glycerone phosphate is transformed to a sn-glycerol 3-phosphate (glycerol 3 phosphate) by NADPH driven glycerol-3-phosphate dehydrogenase. Sn-glycerol 3-phosphate is transformed to a 1-acyl-sn-glycerol 3-phosphate(1-oleyl-2-lyso-phosphatidate , 1-palmitoylglycerol 3-phosphate , 1-stearoyl-sn-glycerol 3-phosphate). This can be achieve by a sn-glycerol-3-phosphate 1-0-acyltransferase that interacts either with a long-chain acyl-CoA or with an acyl-[acp]. The 1-acyl-sn-glycerol 3-phosphate is transformed into a 1,2-diacyl-sn-glycerol 3-phosphate through a 1-acylglycerol-3-phosphate O-acyltransferase. This compound is then converted into a CPD-diacylglycerol through a CTP (phosphatidate cytididyltransferase. CPD-diacylglycerol can be transformed either to a L-1-phosphatidylserine or a L-1-phosphatidylglycerol-phosphate through a phosphatidylserine synthase or a phosphatidylglycerophosphate synthase respectively. The L-1-phosphatidylserine transforms into L-1-phosphatidylethanolamine through a phosphatidylserine decarboxylase, o the other hand L-1-phosphatidylglycerol-phosphate gets transformed into a L-1-phosphatidyl-glycerol through a phosphatidylglycerophosphatase. These 2 products combines produce a cardiolipin and a ethanolamine. The L-1 phosphatidyl-glycerol can also interact with cardiolipin synthase resulting in a glycerol and a cardiolipin.

References
PMID 26443744